bin58.mdl (vicru93/Community-scale-metabolic-modelling-in-AD): Carbon fixation in photosynthetic organisms
Organism: an organism or community that the file does not name
3 reactions and 8 genes.
The model file names no subsystems; reactions are grouped by the subsystem or pathway that their identifiers have in BiGG, VMH, KEGG or MetaCyc, so a group may be only a fragment of its pathway.

reaction | equation | compartment | EC | gene rule | PMID
Sedoheptulose 1,7-bisphosphate D-glyceraldehyde-3-phosphate-lyase | Sedoheptulose 1,7-bisphosphate <=> Glycerone-phosphate + D-Erythrose4-phosphate | cytosol | 4.1.2.-, 4.1.2.13 | bin58.fa_assembly.RAST.CDS.2322 and bin58.fa_assembly.RAST.CDS.2322_mRNA | -
D-Fructose 6-phosphate:D-glyceraldehyde-3-phosphate glycolaldehyde transferase | D-fructose-6-phosphate + Glyceraldehyde3-phosphate <=> D-Xylulose5-phosphate + D-Erythrose4-phosphate | cytosol | 2.2.1.1 | (bin58.fa_assembly.RAST.CDS.1391 and bin58.fa_assembly.RAST.CDS.1391_mRNA) or (bin58.fa_assembly.RAST.CDS.1390_mRNA and bin58.fa_assembly.RAST.CDS.1390) | -
3-phospho-D-glycerate carboxy-lyase (dimerizing; D-ribulose-1,5-bisphosphate-forming) | H2O + CO2 + D-Ribulose 1,5-bisphosphate <=> 2 H+ + 2 3-Phosphoglycerate | cytosol | 4.1.1.39 | bin58.fa_assembly.RAST.CDS.2134 and bin58.fa_assembly.RAST.CDS.2134_mRNA | -

Genes: bin58.fa_assembly.RAST.CDS.2322, bin58.fa_assembly.RAST.CDS.2322_mRNA, bin58.fa_assembly.RAST.CDS.2134, bin58.fa_assembly.RAST.CDS.2134_mRNA, bin58.fa_assembly.RAST.CDS.1391, bin58.fa_assembly.RAST.CDS.1391_mRNA, bin58.fa_assembly.RAST.CDS.1390_mRNA, bin58.fa_assembly.RAST.CDS.1390